One subsystem of EMBL GEMs Selenomonas ruminantium AB3002, a genome-scale metabolic model of Selenomonas ruminantium AB3002: 11 reactions and 12 genes.
The model file names no subsystems; reactions are grouped by the subsystem or pathway that their identifiers have in BiGG, VMH, KEGG or MetaCyc, so a group may be only a fragment of its pathway.

1. Aspartate kinase, EC 2.7.2.4
   L-Aspartate + ATP <=> 4-Phospho-L-aspartate + ADP  (cytosol)
   Genes: WP_029545099.1

2. Aspartate-semialdehyde dehydrogenase, EC 1.2.1.11
   L-Aspartate 4-semialdehyde + NADP+ + Phosphate <=> 4-Phospho-L-aspartate + H+ + NADPH  (cytosol)
   Genes: WP_029544468.1

3. L-allo-threonine dehydrogenase, EC 1.1.1.381
   L-Allo-threonine + NADP+ <=> L-2-Amino-3-oxobutanoate + H+ + NADPH  (cytosol)
   Genes: WP_029543616.1

4. Diaminopimelate epimerase, EC 5.1.1.7
   LL-2,6-Diaminoheptanedioate <=> Meso-2,6-Diaminoheptanedioate  (cytosol)
   Genes: WP_029543907.1

5. Diaminopimelate decarboxylase, EC 4.1.1.20
   Meso-2,6-Diaminoheptanedioate + H+ => CO2 + L-Lysine  (cytosol)
   Genes: WP_029541018.1

6. Lysine decarboxylase, EC 4.1.1.18
   H+ + L-Lysine => 1,5-Diaminopentane + CO2  (cytosol)
   Genes: WP_029544242.1

7. Homoserine dehydrogenase (NADPH), EC 1.1.1.3
   L-Homoserine + NADP+ <=> L-Aspartate 4-semialdehyde + H+ + NADPH  (cytosol)
   Genes: WP_029543541.1

8. Dihydrodipicolinate synthase
   L-Aspartate 4-semialdehyde + Pyruvate => 2,3-Dihydrodipicolinate + H+ + 2 H2O  (cytosol)
   Genes: WP_029543083.1

9. Dihydrodipicolinate reductase (NADPH), EC 1.3.1.26
   2,3-Dihydrodipicolinate + H+ + NADPH => NADP+ + 2,3,4,5-Tetrahydrodipicolinate  (cytosol)
   Genes: WP_029544470.1

10. Homoserine kinase, EC 2.7.1.39
   ATP + L-Homoserine => ADP + H+ + O-Phospho-L-homoserine  (cytosol)
   Genes: WP_029543542.1

11. Threonine synthase, EC 4.2.3.1
   H2O + O-Phospho-L-homoserine => Phosphate + L-Threonine  (cytosol)
   Genes: WP_029541721.1 or WP_037377158.1

Subsystem: Threonine and Lysine Metabolism